Path2Models BMID000000140579: Synthesis and degradation of ketone bodies
Organism: Acidiphilium multivorum (strain DSM 11245 / JCM 8867 / AIU301)
5 reactions and 13 genes.
The model assigns no subsystems; reactions are grouped by the KEGG pathway of their KEGG reaction, so a group may be only a fragment of its pathway. Arrows are two-way because the pipeline did not curate directions.

- (R)-3-hydroxybutanoate + NAD(+) <-> H(+) + NADH(2-) + acetoacetate in the intracellular. (R)-3-Hydroxybutanoate:NAD+ oxidoreductase (EC 1.1.1.30), encoded by ACMV_05690 or ACMV_26810 or MetaCyc_GI8V_578_MONOMER or MetaCyc_GI8V_2729_MONOMER.
- acetoacetate + acetyl-CoA(4-) <-> (3S)-3-hydroxy-3-methylglutaryl-CoA(5-) in the intracellular. (S)-3-hydroxy-3-methylglutaryl-CoA acetoacetate-lyase (acetyl-CoA-forming) (EC 4.1.3.4), encoded by ACMV_30240 or MetaCyc_GI8V_3075_MONOMER.
- H(+) + acetoacetate <-> CO(2) + acetone in the intracellular. Acetoacetate carboxy-lyase (acetone-forming) (EC 4.1.1.4), encoded by ACMV_05700.
- acetoacetate + succinyl-CoA(5-) <-> acetoacetyl-CoA(4-) + succinate(2-) in the intracellular. succinyl-CoA:acetoacetate CoA-transferase (EC 2.8.3.5), encoded by ACMV_25110 or ACMV_25120.
- CoA + acetoacetyl-CoA(4-) <-> 2 acetyl-CoA(4-) in the intracellular. Acetyl-CoA:acetyl-CoA C-acetyltransferase (EC 2.3.1.16, 2.3.1.9), encoded by ACMV_12970 or ACMV_16220 or ACMV_25100 or ACMV_27250.